Xenobiotics metabolism in Bacillus cereus F837
Subsystem of AGORA2 Bacillus cereus F837, a genome-scale metabolic model of Bacillus cereus F837, version 2.01. It holds 39 reactions and 49 genes.

reaction | equation | compartment | EC | gene rule | PMID
alcophosphamide:NAD+ oxidoreductase | Aldophosphamide + proton + Nicotinamide adenine dinucleotide - reduced <=> Alcophosphamide + Nicotinamide adenine dinucleotide | cytosol | - | BCF_RS11185 or WP_001158498.1 or WP_000021739.1 or BCF_RS21370 or WP_000546073.1 or WP_000645287.1 | -
2-carboxybenzaldehyde dehydrogenase | Water + Nicotinamide adenine dinucleotide + o-Formylbenzoic acid <=> 2 proton + Nicotinamide adenine dinucleotide - reduced + Phthalate | cytosol | - | WP_001290630.1 or BCF_RS11915 or BCF_RS18455 or WP_000414849.1 | -
Cyclohexylamine:oxygen oxidoreductase (deaminating) | Cyclohexylamine + Water + O2 => Cyclohexanone + Hydrogen peroxide + Ammonium | cytosol | - | WP_001138513.1 or BCF_RS21670 | -
(1-Hydroxycyclohexan-1-yl)acetyl-CoA cyclohexanone-lyase | (1-Hydroxycyclohexan-1-yl)acetyl-CoA <=> Acetyl-CoA + Cyclohexanone + proton | cytosol | - | BCF_RS10060 or WP_001254086.1 | -
Acetyl-CoA:chloramphenicol O3-acetyltransferase | Acetyl-CoA + Chloramphenicol <=> Chloramphenicol 3-acetate + Coenzyme A | cytosol | - | WP_000706677.1 or BCF_RS23340 | -
cyclohexane-1,2-dione acylhydrolase (decyclizing) | 6-Oxohexanoate + proton <=> Cyclohexan-1,2-dione + Water | cytosol | - | BCF_RS01370 or WP_000674022.1 | -
cis-3-Chloro-2-propene-1-ol:NAD+ oxidoreductase | cis-3-Chloro-2-propene-1-ol + Nicotinamide adenine dinucleotide <=> cis-3-Chloroallyl aldehyde + proton + Nicotinamide adenine dinucleotide - reduced | cytosol | - | WP_000546073.1 or BCF_RS21370 or WP_000021739.1 or WP_000645287.1 or BCF_RS11185 or WP_001158498.1 | -
Cyromazine hydrolase | Cyclopropylmelamine + Water + proton <=> N-Cyclopropylammeline + Ammonium | cytosol | - | BCF_RS21155 | -
N-Cyclopropylammeline Hydrolase | N-Cyclopropylammeline + Water + proton <=> N-Cyclopropylammelide + Ammonium | cytosol | - | BCF_RS21155 | -
N-Cyclopropylammelide Hydrolase | N-Cyclopropylammelide + Water + proton <=> Cyanuric acid + Cyclopropylamine | cytosol | - | BCF_RS21155 | -
Cephalosporin-C acetylhdrolase | Cephalosporin C + Water <=> Acetate + Deacetylcephalosporin C + proton | cytosol | - | WP_000758807.1 | -
Malonyl-CoA:3,4-dichloroaniline N-malonyltransferase | 3,4-Dichloroaniline + Malonyl-CoA <=> N-(3,4-Dichlorophenyl)-malonamate + Coenzyme A | cytosol | - | WP_000129214.1 or BCF_RS16910 | -
Dichloromethane chloride-lyase (chloride-hydrolysing) | Dichloromethane + Water <=> 2 Hydrochloric Acid + formaldehyde | cytosol | - | BCF_RS05965 | -
formaldehyde:NAD+ oxidoreductase (mycothiol-formylating) | formaldehyde + Mycothiol + Nicotinamide adenine dinucleotide <=> proton + Nicotinamide adenine dinucleotide - reduced + S-Formylmycothiol | cytosol | - | WP_001290630.1 or WP_000414849.1 or BCF_RS18455 or BCF_RS11915 | -
5,6-dihydro-5-fluorouracil amidohydrolase | 5,6-Dihydro-5-fluorouracil + Water <=> alpha-Fluoro-beta-ureidopropionic acid + proton | cytosol | - | BCF_RS08990 or BCF_RS16695 or BCF_RS15700 or BCF_RS11030 | -
5-deoxy-5-fluorocytidine aminohydrolase | 5-Deoxy-5-fluorocytidine + Water + proton <=> 5-Deoxy-5-fluorouridine + Ammonium | cytosol | - | BCF_RS20420 | -
S-adenosyl-L-methionine:erythromycin-D 3-O-methyltransferase | S-Adenosyl-L-homocysteine + Erythromycin B + proton <=> S-Adenosyl-L-methionine + Erythromycin D | cytosol | - | WP_000444380.1 or BCF_RS06015 | -
S-adenosyl-L-methionine:erythromycin-C 3-O-methyltransferase | S-Adenosyl-L-homocysteine + Erythromycin A + proton <=> S-Adenosyl-L-methionine + Erythromycin C | cytosol | - | BCF_RS06015 or WP_000444380.1 | -
ATP:5-fluorodeoxyuridine 5-phosphotransferase | 5-Fluorodeoxyuridine + ATP <=> 5-Fluorodeoxyuridine monophosphate + ADP | cytosol | - | WP_000380496.1 | -
5-fluorouridine monophosphate:diphosphate phospho-alpha-D-ribosyl-transferase | 5-Fluorouracil + proton + 5-Phospho-alpha-D-ribose 1-diphosphate <=> 5-Fluorouridine monophosphate + Diphosphate | cytosol | - | BCF_RS01725 or WP_000879029.1 | -
ATP:guanidinoethyyl-methyl-phosphate phosphotransferase | ATP + Guanidinoethyl methyl phosphate <=> ADP + proton + N-Phosphoguanidinoethyl methyl phosphate | cytosol | - | WP_000423561.1 or BCF_RS19450 | -
2-hydroxybiphenyl-2-sulfinate sulfohydrolase | Water + 2-(2-Hydroxyphenyl)benzenesulfinate <=> 2-Hydroxybiphenyl + proton + Sulfite | cytosol | - | WP_001044736.1 or WP_011733274.1 or BCF_RS19565 | -
Trichloroethanol:NAD+ Oxidoreductase | Chloral Hydrate + proton + Nicotinamide adenine dinucleotide - reduced => Trichloroethanol + Water + Nicotinamide adenine dinucleotide | cytosol | 1.1.1.1 | WP_000021739.1 or WP_000546073.1 or BCF_RS21370 or WP_000645287.1 or BCF_RS11185 or WP_001158498.1 | -
4-Hydroxymethylsalicylaldehyde: NAD+ Oxidoreductase | 2-Hydroxy-4-hydroxymethyl-benzaldehyde + Water + Nicotinamide adenine dinucleotide <=> 4-Hydroxymethylsalicylate + 2 proton + Nicotinamide adenine dinucleotide - reduced | cytosol | - | WP_001290630.1 or WP_000414849.1 or BCF_RS11915 or BCF_RS18455 | -
1-Hydroxy-2-naphthaldehyde: NAD+ Oxidoreductase | 1-Hydroxy-2-naphthaldehyde + Water + Nicotinamide adenine dinucleotide <=> 1-Hydroxy-2-naphthoate + 2 proton + Nicotinamide adenine dinucleotide - reduced | cytosol | - | BCF_RS11915 or BCF_RS18455 or WP_000414849.1 or WP_001290630.1 | -
4-hydroxy-5-phenyltetrahydro-1,3-oxazin-2-one:NAD+ oxidoreductase | 4-Hydroxy-5-phenyltetrahydro-1,3-oxazin-2-one + Nicotinamide adenine dinucleotide <=> 5-Phenyl-1,3-oxazinane-2,4-dione + proton + Nicotinamide adenine dinucleotide - reduced | cytosol | - | BCF_RS11185 or WP_001158498.1 or WP_000021739.1 or BCF_RS21370 or WP_000546073.1 or WP_000645287.1 | -
Isopenicillin N epimerase?è | Isopenicillin N <=> Penicillin N | cytosol | - | WP_001025548.1 | -
ATP:5-methyldeoxycytidine-5-phosphate phosphotransferase | ATP + Deoxy-5-methylcytidylate <=> 5-Methyldeoxycytidine diphosphate + ADP | cytosol | - | WP_000042663.1 or WP_001248050.1 | -
3-Methylsalicylaldehyde: NAD+ Oxidoreductase | Water + 2-Hydroxy-3-methylbenzaldehyde + Nicotinamide adenine dinucleotide <=> 3-Methylsalicylate + 2 proton + Nicotinamide adenine dinucleotide - reduced | cytosol | - | WP_001290630.1 or BCF_RS11915 or BCF_RS18455 or WP_000414849.1 | -
1-Naphthaldehyde: NAD+ Oxidoreductase | 1-Naphthaldehyde + Water + Nicotinamide adenine dinucleotide <=> alpha-Naphthoic acid + 2 proton + Nicotinamide adenine dinucleotide - reduced | cytosol | - | WP_000414849.1 or BCF_RS11915 or BCF_RS18455 or WP_001290630.1 | -
2-Naphthaldehyde: NAD+ Oxidoreductase | 2-Naphthaldehyde + Water + Nicotinamide adenine dinucleotide <=> beta-Naphthoic acid + 2 proton + Nicotinamide adenine dinucleotide - reduced | cytosol | - | BCF_RS18455 or BCF_RS11915 or WP_000414849.1 or WP_001290630.1 | -
Penicillin hydrolase | Water + Penicillin <=> proton + Penicilloic acid | cytosol | - | BCF_RS16695 or BCF_RS08990 or BCF_RS11030 or BCF_RS15700 | -
Penicillin G Hydrolase | Water + Penicillin G => Benzylpenicilloic acid + proton | cytosol | - | BCF_RS15700 or BCF_RS11030 or BCF_RS16695 or BCF_RS08990 | -
Paraoxon Hydrolase | Water + Paraoxon <=> 4-nitrophenolate + Diethylphosphoric acid + proton | cytosol | - | BCF_RS06585 or WP_000687367.1 | -
Parathion Hydrolase | Water + Parathion <=> 4-nitrophenolate + Diethylthiophosphoric acid + proton | cytosol | - | BCF_RS06585 or WP_000687367.1 | -
2-phenyl-1,3-propanediol monocarbamate:NAD+ oxidoreductase | 2-Phenyl-1,3-propanediol monocarbamate + Nicotinamide adenine dinucleotide <=> 3-Carbamoyl-2-phenylpropionaldehyde + proton + Nicotinamide adenine dinucleotide - reduced | cytosol | - | WP_000645287.1 or BCF_RS21370 or WP_000546073.1 or WP_000021739.1 or WP_001158498.1 or BCF_RS11185 | -
ATP:streptomycin 6-phosphotransferase | ATP + Streptomycin <=> ADP + Streptomycin 6-phosphate | cytosol | - | BCF_RS00100 or BCF_RS00105 | -
trans-3-Chloro-2-propene-1-ol:NAD+ oxidoreductase | Nicotinamide adenine dinucleotide + trans-3-Chloro-2-propene-1-ol <=> proton + Nicotinamide adenine dinucleotide - reduced + trans-3-Chloroallyl aldehyde | cytosol | - | WP_000645287.1 or WP_000021739.1 or WP_000546073.1 or BCF_RS21370 or WP_001158498.1 or BCF_RS11185 | -
ATP:viomycin O-phosphotransferase | ATP + Viomycin <=> ADP + proton + O-Phosphoviomycin | cytosol | - | WP_000085769.1 or WP_000715480.1 or WP_000977676.1 or BCF_RS21030 | -

Genes: BCF_RS11185, WP_001158498.1, WP_000021739.1, BCF_RS21370, WP_000546073.1, WP_000645287.1, WP_001290630.1, BCF_RS11915, BCF_RS18455, WP_000414849.1, WP_001138513.1, BCF_RS21670, BCF_RS01370, WP_000674022.1, WP_000706677.1, BCF_RS23340, BCF_RS21155, WP_000758807.1, WP_000129214.1, BCF_RS16910, BCF_RS05965, BCF_RS08990, BCF_RS16695, BCF_RS15700, BCF_RS11030, BCF_RS20420, WP_000444380.1, BCF_RS06015, WP_000380496.1, BCF_RS01725, WP_000879029.1, WP_000423561.1, BCF_RS19450, WP_001044736.1, WP_011733274.1, BCF_RS19565, BCF_RS10060, WP_001254086.1, WP_001025548.1, WP_000042663.1, WP_001248050.1, BCF_RS06585, WP_000687367.1, BCF_RS00100, BCF_RS00105, WP_000085769.1, WP_000715480.1, WP_000977676.1, BCF_RS21030